One subsystem of Path2Models BMID000000142145, a genome-scale metabolic model of Chlamydia trachomatis L2/434/Bu(i): 5 reactions and 4 genes.
The model assigns no subsystems; reactions are grouped by the KEGG pathway of their KEGG reaction, so a group may be only a fragment of its pathway. Arrows are two-way because the pipeline did not curate directions.

1. 5-Methyltetrahydrofolate:L-homocysteine S-methyltransferase, EC 2.1.1.13, 2.1.1.14
   L-methionine zwitterion + (6S)-5,6,7,8-tetrahydrofolate ⇌ homocysteine zwitterion + 5-methyltetrahydrofolate(2-)  (intracellular)

2. ATP:L-aspartate 4-phosphotransferase, EC 2.7.2.4
   ATP + L-aspartate(1-) ⇌ 4-phosphonato-L-aspartic acid(2-) + ADP  (intracellular)
   Genes: MetaCyc_GJU4_383_MONOMER or MetaCyc_GJU4_713_MONOMER

3. L-Aspartate-4-semialdehyde:NADP+ oxidoreductase (phosphorylating), EC 1.2.1.11
   H(+) + 4-phosphonato-L-aspartic acid(2-) + NADPH ⇌ L-aspartate 4-semialdehyde + NADP(+) + phosphate  (intracellular)
   Genes: MetaCyc_GJU4_384_MONOMER

4. L-homoserine:NADP+ oxidoreductase, EC 1.1.1.3
   H(+) + L-aspartate 4-semialdehyde + NADPH ⇌ L-homoserine zwitterion + NADP(+)  (intracellular)
   Genes: MetaCyc_GJU4_383_MONOMER

5. L-cysteate:2-oxoglutarate aminotransferase, EC 2.6.1.1
   2-oxoglutarate + L-cysteate(1-) ⇌ 3-sulfonatopyruvate(2-) + L-glutamate  (intracellular)
   Genes: MetaCyc_GJU4_672_MONOMER

Genes: MetaCyc_GJU4_383_MONOMER, MetaCyc_GJU4_384_MONOMER, MetaCyc_GJU4_713_MONOMER, MetaCyc_GJU4_672_MONOMER

Subsystem: Cysteine and methionine metabolism